One subsystem of Path2Models BMID000000141308, a genome-scale metabolic model of Klebsiella pneumoniae (strain 342): 1 reaction and 1 gene.
The model assigns no subsystems; reactions are grouped by the KEGG pathway of their KEGG reaction, so a group may be only a fragment of its pathway. Arrows are two-way because the pipeline did not curate directions.

1. S-Adenosyl-L-methionine:thiopurine S-methyltransferase, EC 2.1.1.67
   H(+) + 6-methylthiopurine + S-adenosyl-L-homocysteine <=> purine-6-thiol + S-adenosyl-L-methionine  (intracellular)
   Genes: MetaCyc_GI0B_2450_MONOMER
   KEGG R03701, R08236

Subsystem: Drug metabolism - other enzymes